Fatty acid degradation in Corallococcus coralloides (strain ATCC 25202 / DSM 2259 / NBRC 100086 / M2)
Subsystem of Path2Models BMID000000141142, a genome-scale metabolic model of Corallococcus coralloides (strain ATCC 25202 / DSM 2259 / NBRC 100086 / M2). It holds 33 reactions and 23 genes.
The model assigns no subsystems; reactions are grouped by the KEGG pathway of their KEGG reaction, so a group may be only a fragment of its pathway. Arrows are two-way because the pipeline did not curate directions.

- CoA + 3-oxopalmitoyl-CoA(4-) <-> acetyl-CoA(4-) + myristoyl-CoA(4-) in the intracellular. myristoyl-CoA:acetylCoA C-myristoyltransferase (EC 2.3.1.155, 2.3.1.16, 2.3.1.9), encoded by COCOR_06408.
- CoA + 3-oxotetradecanoyl-CoA <-> acetyl-CoA(4-) + lauroyl-CoA(4-) in the intracellular. Lauroyl-CoA:acetyl-CoA C-acyltransferase (EC 2.3.1.155, 2.3.1.16, 2.3.1.9), encoded by COCOR_06408.
- CoA + 3-oxolauroyl-CoA <-> acetyl-CoA(4-) + decanoyl-CoA in the intracellular. Decanoyl-CoA:acetyl-CoA C-acyltransferase (EC 2.3.1.155, 2.3.1.16, 2.3.1.9), encoded by COCOR_06408.
- CoA + 3-oxodecanoyl-CoA <-> acetyl-CoA(4-) + octanoyl-CoA(4-) in the intracellular. Octanoyl-CoA:acetyl-CoA C-acyltransferase (EC 2.3.1.155, 2.3.1.16, 2.3.1.9), encoded by COCOR_06408.
- CoA + 3-oxooctanoyl-CoA <-> acetyl-CoA(4-) + hexanoyl-CoA in the intracellular. Hexanoyl-CoA:acetyl-CoA C-acyltransferase (EC 2.3.1.155, 2.3.1.16, 2.3.1.9), encoded by COCOR_06408.
- CoA + 3-oxohexanoyl-CoA <-> acetyl-CoA(4-) + butanoyl-CoA in the intracellular. butanoyl-CoA:acetyl-CoA C-butanoyltransferase (EC 2.3.1.155, 2.3.1.16, 2.3.1.9), encoded by COCOR_06408 or COCOR_01714 or COCOR_02169 or COCOR_04192 or COCOR_06717.
- CoA + acetoacetyl-CoA(4-) <-> 2 acetyl-CoA(4-) in the intracellular. Acetyl-CoA:acetyl-CoA C-acetyltransferase (EC 2.3.1.16, 2.3.1.9), encoded by COCOR_01714 or COCOR_02169 or COCOR_04192 or COCOR_06717.
- H(+) + crotonoyl-CoA(4-) + FADH2 <-> H(+) + butanoyl-CoA + FAD in the intracellular. Butanoyl-CoA:oxygen 2-oxidoreductase (EC 1.3.3.6, 1.3.8.1, 1.3.8.7, 1.3.99.-, 1.3.99.2, 1.3.99.3), encoded by COCOR_07019.
- H(+) + FADH2 + trans-hex-2-enoyl-CoA <-> H(+) + hexanoyl-CoA + FAD in the intracellular. Hexanoyl-CoA:(acceptor) 2,3-oxidoreductase (EC 1.3.3.6, 1.3.8.1, 1.3.8.7, 1.3.8.8, 1.3.99.-, 1.3.99.13, 1.3.99.2, 1.3.99.3), encoded by COCOR_07019.
- H(+) + octanoyl-CoA(4-) + FAD <-> H(+) + FADH2 + trans-oct-2-enoyl-CoA in the intracellular. Octanoyl-CoA:oxygen 2-oxidoreductase (EC 1.3.3.6, 1.3.8.7, 1.3.8.8, 1.3.99.-, 1.3.99.13, 1.3.99.3), encoded by COCOR_07019.
- H2O + trans-oct-2-enoyl-CoA <-> (S)-3-hydroxyoctanoyl-CoA in the intracellular. (S)-Hydroxyoctanoyl-CoA hydro-lyase (EC 4.2.1.17, 4.2.1.74), encoded by COCOR_02168 or COCOR_02198 or COCOR_03099 or COCOR_03377 or COCOR_05339 or COCOR_06057.
- H(+) + NADH(2-) + 3-oxooctanoyl-CoA <-> (S)-3-hydroxyoctanoyl-CoA + NAD(+) in the intracellular. (S)-hydroxyoctanoyl-CoA:NAD+ oxidoreductase (EC 1.1.1.211, 1.1.1.35), encoded by COCOR_02168 or COCOR_02198 or COCOR_02362.
- H(+) + NADH(2-) + acetoacetyl-CoA(4-) <-> (S)-3-hydroxybutanoyl-CoA(4-) + NAD(+) in the intracellular. (S)-3-Hydroxybutanoyl-CoA:NAD+ oxidoreductase (EC 1.1.1.157, 1.1.1.211, 1.1.1.35), encoded by COCOR_02168 or COCOR_02198 or COCOR_02362 or COCOR_04185 or COCOR_06806.
- H2O + crotonoyl-CoA(4-) <-> (S)-3-hydroxybutanoyl-CoA(4-) in the intracellular. (S)-3-Hydroxybutanoyl-CoA hydro-lyase (EC 4.2.1.-, 4.2.1.116, 4.2.1.17, 4.2.1.55), encoded by COCOR_02168 or COCOR_02198 or COCOR_03099 or COCOR_03377 or COCOR_05339 or COCOR_06057 or COCOR_04186.
- (R)-3-hydroxybutanoyl-CoA(4-) <-> (S)-3-hydroxybutanoyl-CoA(4-) in the intracellular. (S)-3-Hydroxybutanoyl-CoA 3-epimerase (EC 5.1.2.3), encoded by COCOR_02168 or COCOR_02198.
- H(+) + NADH(2-) + 3-oxohexanoyl-CoA <-> (S)-3-hydroxyhexanoyl-CoA + NAD(+) in the intracellular. (S)-hydroxyhexanoyl-CoA:NAD+ oxidoreductase (EC 1.1.1.211, 1.1.1.35), encoded by COCOR_02168 or COCOR_02198 or COCOR_02362.
- H2O + trans-hex-2-enoyl-CoA <-> (S)-3-hydroxyhexanoyl-CoA in the intracellular. (S)-Hydroxyhexanoyl-CoA hydro-lyase (EC 4.2.1.-, 4.2.1.17, 4.2.1.74), encoded by COCOR_02168 or COCOR_02198 or COCOR_03099 or COCOR_03377 or COCOR_05339 or COCOR_06057.
- H(+) + NADH(2-) + 3-oxodecanoyl-CoA <-> (S)-3-hydroxydecanoyl-CoA + NAD(+) in the intracellular. (S)-hydroxydecanoyl-CoA:NAD+ oxidoreductase (EC 1.1.1.211, 1.1.1.35), encoded by COCOR_02168 or COCOR_02198 or COCOR_02362.
- H2O + trans-dec-2-enoyl-CoA <-> (S)-3-hydroxydecanoyl-CoA in the intracellular. (S)-Hydroxydecanoyl-CoA hydro-lyase (EC 4.2.1.17, 4.2.1.74), encoded by COCOR_02168 or COCOR_02198 or COCOR_03099 or COCOR_03377 or COCOR_05339 or COCOR_06057.
- H(+) + NADH(2-) + 3-oxolauroyl-CoA <-> (S)-3-hydroxylauroyl-CoA + NAD(+) in the intracellular. (S)-3-hydroxydodecanoyl-CoA:NAD+ oxidoreductase (EC 1.1.1.211, 1.1.1.35), encoded by COCOR_02168 or COCOR_02198 or COCOR_02362.
- H2O + trans-dodec-2-enoyl-CoA(4-) <-> (S)-3-hydroxylauroyl-CoA in the intracellular. (S)-3-Hydroxydodecanoyl-CoA hydro-lyase (EC 4.2.1.17, 4.2.1.74), encoded by COCOR_02168 or COCOR_02198 or COCOR_03099 or COCOR_03377 or COCOR_05339 or COCOR_06057.
- H(+) + NADH(2-) + aldehyde <-> NAD(+) + a primary alcohol in the intracellular. primary_alcohol:NAD+ oxidoreductase (EC 1.1.1.1, 1.1.1.71), encoded by COCOR_00427 or COCOR_03877.
- H(+) + NADH(2-) + 3-oxotetradecanoyl-CoA <-> (S)-3-hydroxytetradecanoyl-CoA + NAD(+) in the intracellular. (S)-3-Hydroxytetradecanoyl-CoA:NAD+ oxidoreductase (EC 1.1.1.211, 1.1.1.35), encoded by COCOR_02168 or COCOR_02198 or COCOR_02362.
- H2O + trans-tetradec-2-enoyl-CoA <-> (S)-3-hydroxytetradecanoyl-CoA in the intracellular. (S)-3-Hydroxytetradecanoyl-CoA hydro-lyase (EC 4.2.1.17, 4.2.1.74), encoded by COCOR_02168 or COCOR_02198 or COCOR_03099 or COCOR_03377 or COCOR_05339 or COCOR_06057.
- H(+) + NADH(2-) + 3-oxopalmitoyl-CoA(4-) <-> NAD(+) + (S)-3-hydroxypalmitoyl-CoA in the intracellular. (S)-3-Hydroxyhexadecanoyl-CoA:NAD+ oxidoreductase (EC 1.1.1.211, 1.1.1.35), encoded by COCOR_02168 or COCOR_02198 or COCOR_02362.
- H2O + (E)-hexadec-2-enoyl-CoA <-> (S)-3-hydroxypalmitoyl-CoA in the intracellular. (S)-3-Hydroxyhexadecanoyl-CoA hydro-lyase (EC 4.2.1.17, 4.2.1.74), encoded by COCOR_02168 or COCOR_02198 or COCOR_03099 or COCOR_03377 or COCOR_05339 or COCOR_06057.
- H(+) + FADH2 + trans-dec-2-enoyl-CoA <-> H(+) + decanoyl-CoA + FAD in the intracellular. Decanoyl-CoA:(acceptor) 2,3-oxidoreductase (EC 1.3.3.6, 1.3.8.7, 1.3.8.8, 1.3.99.-, 1.3.99.13, 1.3.99.3), encoded by COCOR_07019.
- H(+) + lauroyl-CoA(4-) + FAD <-> H(+) + FADH2 + trans-dodec-2-enoyl-CoA(4-) in the intracellular. Lauroyl-CoA:(acceptor) 2,3-oxidoreductase (EC 1.3.3.6, 1.3.8.7, 1.3.8.8, 1.3.99.-, 1.3.99.13, 1.3.99.3), encoded by COCOR_07019.
- H(+) + myristoyl-CoA(4-) + FAD <-> H(+) + FADH2 + trans-tetradec-2-enoyl-CoA in the intracellular. Tetradecanoyl-CoA:(acceptor) 2,3-oxidoreductase (EC 1.3.3.6, 1.3.8.7, 1.3.8.8, 1.3.8.9, 1.3.99.-, 1.3.99.13, 1.3.99.3), encoded by COCOR_07019.
- trans,cis-Lauro-2,6-dienoyl-CoA <-> cis,cis-3,6-Dodecadienoyl-CoA in the intracellular. cis,cis-3,6-Dodecadienoyl-CoA delta3-cis-delta2-trans-isomerase (EC 5.3.3.8), encoded by COCOR_02168 or COCOR_02198.
- H(+) + CO(2) + crotonoyl-CoA(4-) + FADH2 <-> 2 H(+) + glutaryl-CoA(5-) + FAD in the intracellular. Glutaryl-CoA:(acceptor) 2,3-oxidoreductase (decarboxylating) (EC 1.3.8.6, 1.3.99.7), encoded by COCOR_01318.
- diphosphate(3-) + AMP + palmitoyl-CoA <-> palmitate + CoA + ATP in the intracellular. Palmitate:CoA ligase (AMP-forming) (EC 6.2.1.12, 6.2.1.3), encoded by COCOR_01538 or COCOR_02172 or COCOR_04525 or COCOR_05103.
- H(+) + palmitoyl-CoA + FAD <-> H(+) + FADH2 + (E)-hexadec-2-enoyl-CoA in the intracellular. Palmitoyl-CoA:oxygen 2-oxidoreductase (EC 1.3.3.6, 1.3.8.7, 1.3.8.8, 1.3.8.9, 1.3.99.-, 1.3.99.13, 1.3.99.3), encoded by COCOR_07019.